A KEGG organism pathway
Organism: Citrus x clementina (clementine) (Eukaryotes > Plants > Eudicots > Rue family) (part 6 of 15)
Genes are placed on KEGG's reference pathway by orthology. The organism may not use every step.

[Reaction sequence 71]
1) Pectin <=> Pectate. Pectin + n H2O <=> n Methanol + Pectate (R02362, EC 3.1.1.11). Catalysed by pectinesterase: CICLE_v10000415mg, CICLE_v10000705mg, CICLE_v10000816mg, CICLE_v10003299mg, CICLE_v10003641mg, CICLE_v10003723mg, CICLE_v10003835mg, CICLE_v10003954mg, CICLE_v10004719mg, CICLE_v10004742mg, CICLE_v10007806mg, CICLE_v10007964mg, CICLE_v10007993mg, CICLE_v10010593mg, CICLE_v10010616mg, CICLE_v10010655mg, CICLE_v10012239mg, CICLE_v10014787mg, CICLE_v10019773mg, CICLE_v10020108mg, CICLE_v10023535mg, CICLE_v10023588mg, CICLE_v10023718mg, CICLE_v100237231m, CICLE_v10024027mg, CICLE_v10024391mg, CICLE_v10024598mg, CICLE_v10025238mg, CICLE_v10027321mg, CICLE_v10029855mg, CICLE_v10029966mg, CICLE_v10030015mg, CICLE_v10030026mg, CICLE_v10030318mg, CICLE_v10031872mg.
2) Pectate <=> Digalacturonate. Pectate + H2O <=> Digalacturonate + Pectate (R02360, EC 3.2.1.15). Catalysed by polygalacturonase: CICLE_v10005317mg, CICLE_v10010440mg, CICLE_v10015111mg, CICLE_v10026919mg, CICLE_v10027074mg, CICLE_v10027137mg, CICLE_v10027366mg, CICLE_v10033386mg.
3) Digalacturonate <=> D-Galacturonate. Digalacturonate + H2O <=> 2 D-Galacturonate (R07413, EC 3.2.1.67). Catalysed by galacturan 1,4-alpha-galacturonidase: CICLE_v10004345mg, CICLE_v10006970mg, CICLE_v10015423mg, CICLE_v10017883mg, CICLE_v10023493mg, CICLE_v10023712mg, CICLE_v10030302mg, CICLE_v10033716mg.

[Reaction sequence 72]
1) Ethanolamine <=> Ethanolamine phosphate. ATP + Ethanolamine <=> ADP + Ethanolamine phosphate (R01468, EC 2.7.1.82). Catalysed by ethanolamine kinase: CICLE_v10008632mg; choline/ethanolamine kinase: CICLE_v10001575mg, CICLE_v10001624mg.
2) Ethanolamine phosphate <=> CDP-ethanolamine. CTP + Ethanolamine phosphate <=> Diphosphate + CDP-ethanolamine (R02038, EC 2.7.7.14). Catalysed by ethanolamine-phosphate cytidylyltransferase: CICLE_v10011809mg, CICLE_v10011843mg.
3) CDP-ethanolamine <=> Phosphatidylethanolamine. CDP-ethanolamine + 1,2-Diacyl-sn-glycerol <=> CMP + Phosphatidylethanolamine (R02057, EC 2.7.8.1). Catalysed by ethanolaminephosphotransferase: CICLE_v10031785mg.

[Reaction sequence 73]
1) Carbamoyl phosphate + L-Ornithine <=> L-Citrulline. Carbamoyl phosphate + L-Ornithine <=> Orthophosphate + L-Citrulline (R01398, EC 2.1.3.3). Catalysed by ornithine carbamoyltransferase: CICLE_v10001509mg.
2) L-Citrulline + L-Aspartate <=> N-(L-Arginino)succinate. ATP + L-Citrulline + L-Aspartate <=> AMP + Diphosphate + N-(L-Arginino)succinate (R01954, EC 6.3.4.5). Catalysed by argininosuccinate synthase: CICLE_v10019860mg.
3) N-(L-Arginino)succinate <=> L-Arginine + Fumarate. N-(L-Arginino)succinate <=> Fumarate + L-Arginine (R01086, EC 4.3.2.1). Catalysed by argininosuccinate lyase: CICLE_v10000871mg.

[Reaction sequence 74]
1) UDP-glucose <=> UDP-glucuronate. UDP-glucose + H2O + 2 NAD+ <=> UDP-glucuronate + 2 NADH + 2 H+ (R00286, EC 1.1.1.22). Catalysed by UDPglucose 6-dehydrogenase: CICLE_v10011622mg, CICLE_v10019935mg, CICLE_v10031390mg.
2) UDP-glucuronate <=> UDP-D-xylose. UDP-glucuronate <=> UDP-D-xylose + CO2 (R01384, EC 4.1.1.35). Catalysed by UDP-glucuronate decarboxylase: CICLE_v10004959mg, CICLE_v10011665mg, CICLE_v10020167mg, CICLE_v10028768mg, CICLE_v10031983mg; UDP-apiose/xylose synthase: CICLE_v10028621mg.
3) UDP-D-xylose <=> UDP-L-arabinose. UDP-L-arabinose <=> UDP-D-xylose (R01473, EC 5.1.3.5). Catalysed by UDP-arabinose 4-epimerase: CICLE_v10011917mg, CICLE_v10015404mg.

[Reaction sequence 75]
1) D-Glucose 1-phosphate <=> UDP-glucose. Reaction R00289 (CICLE_v10011657mg, CICLE_v10023278mg, CICLE_v10000592mg, CICLE_v10030686mg), as in step 1 of reaction sequence 43.
2) UDP-glucose <=> UDP-6-sulfoquinovose. UDP-glucose + Sulfite <=> UDP-6-sulfoquinovose + H2O (R05775, EC 3.13.1.1). Catalysed by UDP-sulfoquinovose synthase: CICLE_v10008149mg.
3) UDP-6-sulfoquinovose + 1,2-Diacyl-sn-glycerol <=> Sulfoquinovosyldiacylglycerol. UDP-6-sulfoquinovose + 1,2-Diacyl-sn-glycerol <=> Sulfoquinovosyldiacylglycerol + UDP (R06867). Catalysed by sulfoquinovosyltransferase: CICLE_v10011473mg.

[Reaction sequence 76]
1) UDP-glucose <=> UDP-4-dehydro-6-deoxy-D-glucose. UDP-glucose <=> UDP-4-dehydro-6-deoxy-D-glucose + H2O (R00293, EC 4.2.1.76). Catalysed by UDP-glucose 4,6-dehydratase: CICLE_v10010306mg, CICLE_v10019182mg, CICLE_v10030887mg.
2) UDP-4-dehydro-6-deoxy-D-glucose <=> UDP-4-keto-rhamnose (R08704, EC 1.1.1.-, 5.1.3.-). Catalysed by 3,5-epimerase/4-reductase: CICLE_v10021340mg.
3) UDP-4-keto-rhamnose <=> UDP-L-rhamnose. UDP-4-keto-rhamnose + NADPH + H+ <=> UDP-L-rhamnose + NADP+ (R08705, EC 1.1.1.-). Catalysed by 3,5-epimerase/4-reductase: CICLE_v10021340mg.

[Reaction sequence 77]
1) myo-Inositol <=> D-Glucuronate. myo-Inositol + Oxygen <=> D-Glucuronate + H2O (R01184, EC 1.13.99.1). Catalysed by inositol oxygenase: CICLE_v10005543mg, CICLE_v10008962mg, CICLE_v10010267mg, CICLE_v10026154mg.
2) D-Glucuronate <=> D-Glucuronate 1-phosphate. ATP + D-Glucuronate <=> ADP + D-Glucuronate 1-phosphate (R01476, EC 2.7.1.43). Catalysed by glucuronokinase: CICLE_v10015593mg.
3) D-Glucuronate 1-phosphate <=> UDP-glucuronate. UTP + D-Glucuronate 1-phosphate <=> Diphosphate + UDP-glucuronate (R01381, EC 2.7.7.64). Catalysed by UDP-sugar pyrophosphorylase: CICLE_v10000592mg.

[Reaction sequence 78]
1) Sulfate <=> Adenylyl sulfate. ATP + Sulfate <=> Diphosphate + Adenylyl sulfate (R00529, EC 2.7.7.4). Catalysed by 3'-phosphoadenosine 5'-phosphosulfate synthase: CICLE_v10001007mg, CICLE_v10004927mg.
2) Adenylyl sulfate <=> Sulfite. AMP + Sulfite + Glutathione disulfide <=> Adenylyl sulfate + 2 Glutathione (R05717, EC 1.8.4.9). Catalysed by adenylyl-sulfate reductase (glutathione): CICLE_v10010222mg, CICLE_v10015162mg.
3) Sulfite <=> Hydrogen sulfide. Hydrogen sulfide + 6 Oxidized ferredoxin + 3 H2O <=> Sulfite + 6 Reduced ferredoxin + 6 H+ (R00859, EC 1.8.7.1). Catalysed by sulfite reductase (ferredoxin): CICLE_v10014382mg.

[Reaction sequence 79]
1) L-Serine <=> O-Acetyl-L-serine. L-Serine + Acetyl-CoA <=> O-Acetyl-L-serine + CoA (R00586, EC 2.3.1.30). Catalysed by serine O-acetyltransferase: CICLE_v10008523mg, CICLE_v10009063mg.
2) O-Acetyl-L-serine + Hydrogen sulfide <=> L-Cysteine. O-Acetyl-L-serine + Hydrogen sulfide <=> L-Cysteine + Acetate (R00897, EC 2.5.1.47). Catalysed by cysteine synthase: CICLE_v10001793mg, CICLE_v10001821mg, CICLE_v10001835mg, CICLE_v10002218mg, CICLE_v10003223mg, CICLE_v10003488mg, CICLE_v10005422mg, CICLE_v10008354mg, CICLE_v10020519mg; L-3-cyanoalanine synthase/ cysteine synthase: CICLE_v10020662mg.

[Reaction sequence 80]
1) L-Arginine <=> L-Ornithine. L-Arginine + H2O <=> L-Ornithine + Urea (R00551, EC 3.5.3.1). Catalysed by arginase: CICLE_v10021006mg.
2) L-Ornithine <=> Putrescine. L-Ornithine <=> Putrescine + CO2 (R00670, EC 4.1.1.17). Catalysed by ornithine decarboxylase: CICLE_v10020253mg, CICLE_v10031824mg.

[Reaction sequence 81]
1) L-Glutamate <=> gamma-L-Glutamyl-L-cysteine. ATP + L-Glutamate + L-Cysteine <=> ADP + Orthophosphate + gamma-L-Glutamyl-L-cysteine (R00894, EC 6.3.2.2). Catalysed by glutamate---cysteine ligase: CICLE_v10019696mg.
2) gamma-L-Glutamyl-L-cysteine <=> Glutathione. ATP + gamma-L-Glutamyl-L-cysteine + Glycine <=> ADP + Orthophosphate + Glutathione (R00497, EC 6.3.2.3). Catalysed by glutathione synthase: CICLE_v10000728mg.

[Reaction sequence 82]
1) Sphingosine <=> Sphingosine 1-phosphate. Sphingosine + ATP <=> Sphingosine 1-phosphate + ADP (R01926, EC 2.7.1.91). Catalysed by sphingosine kinase: CICLE_v10015071mg.
2) Sphingosine 1-phosphate <=> Ethanolamine phosphate. Sphingosine 1-phosphate <=> Ethanolamine phosphate + Hexadecenal (R06516, EC 4.1.2.27). Catalysed by sphinganine-1-phosphate aldolase: CICLE_v10031168mg.

[Reaction sequence 83]
1) Homogentisate + all-trans-Nonaprenyl diphosphate <=> 2-Methyl-6-solanyl-1,4-benzoquinol. Homogentisate + all-trans-Nonaprenyl diphosphate <=> 2-Methyl-6-solanyl-1,4-benzoquinol + Diphosphate + CO2 (R08782, EC 2.5.1.117). Catalysed by homogentisate solanesyltransferase: CICLE_v10011942mg.
2) 2-Methyl-6-solanyl-1,4-benzoquinol <=> Plastoquinol-9. S-Adenosyl-L-methionine + 2-Methyl-6-solanyl-1,4-benzoquinol <=> S-Adenosyl-L-homocysteine + Plastoquinol-9 (R10709, EC 2.1.1.295). Catalysed by MPBQ/MSBQ methyltransferase: CICLE_v10005361mg, CICLE_v10021032mg.

[Reaction sequence 84]
1) L-Arabinose <=> beta-L-Arabinose 1-phosphate. ATP + L-Arabinose <=> ADP + beta-L-Arabinose 1-phosphate (R01754, EC 2.7.1.46). Catalysed by L-arabinokinase: CICLE_v10007339mg.
2) beta-L-Arabinose 1-phosphate <=> UDP-L-arabinose. UTP + beta-L-Arabinose 1-phosphate <=> Diphosphate + UDP-L-arabinose (R03077, EC 2.7.7.64). Catalysed by UDP-sugar pyrophosphorylase: CICLE_v10000592mg.

[Reaction sequence 85]
1) GDP-mannose <=> GDP-4-dehydro-6-deoxy-D-mannose. GDP-mannose <=> GDP-4-dehydro-6-deoxy-D-mannose + H2O (R00888, EC 4.2.1.47). Catalysed by GDPmannose 4,6-dehydratase: CICLE_v10025903mg.
2) GDP-4-dehydro-6-deoxy-D-mannose <=> GDP-L-fucose. GDP-L-fucose + NADP+ <=> GDP-4-dehydro-6-deoxy-D-mannose + NADPH + H+ (R05692, EC 1.1.1.271). Catalysed by GDP-L-fucose synthase: CICLE_v10008917mg.

[Reaction sequence 86]
1) L-Fucose <=> L-Fucose 1-phosphate. ATP + L-Fucose <=> ADP + L-Fucose 1-phosphate (R03161, EC 2.7.1.52). Catalysed by fucokinase / fucose-1-phosphate guanylyltransferase: CICLE_v10018702mg.
2) L-Fucose 1-phosphate <=> GDP-L-fucose. GTP + L-Fucose 1-phosphate <=> Diphosphate + GDP-L-fucose (R01951, EC 2.7.7.30). Catalysed by fucokinase / fucose-1-phosphate guanylyltransferase: CICLE_v10018702mg.

[Reaction sequence 87 (genes listed for only part of it)]
1) (9Z,12Z,15Z)-Octadecatrienoic acid <=> 13(S)-HPOT. (9Z,12Z,15Z)-Octadecatrienoic acid + Oxygen <=> 13(S)-HPOT (R07869, EC 1.13.11.12). Catalysed by lipoxygenase: CICLE_v10014199mg, CICLE_v10014202mg, CICLE_v10014204mg, CICLE_v10014207mg, CICLE_v10014209mg, CICLE_v10014212mg, CICLE_v10014260mg, CICLE_v10017776mg, CICLE_v10018178mg, CICLE_v10024819mg, CICLE_v10030653mg.
2) 13(S)-HPOT <=> (9Z,15Z)-(13S)-12,13-Epoxyoctadeca-9,11,15-trienoic acid. 13(S)-HPOT <=> (9Z,15Z)-(13S)-12,13-Epoxyoctadeca-9,11,15-trienoic acid + H2O (R07863, EC 4.2.1.92). Catalysed by hydroperoxide dehydratase: CICLE_v10000825mg, CICLE_v10028333mg.
3) (9Z,15Z)-(13S)-12,13-Epoxyoctadeca-9,11,15-trienoic acid <=> (9S,13S,15Z)-12-Oxophyto-10,15-dienoate (R03402, EC 5.3.99.6). Catalysed by allene oxide cyclase: CICLE_v10012528mg, CICLE_v10012552mg, CICLE_v10032510mg.
4) (9S,13S,15Z)-12-Oxophyto-10,15-dienoate <=> (9S,13S,15Z)-12-Oxo-10,11-dihydrophyto-15-enoate. Reaction R03401. No gene is listed for this step.
5) (9S,13S,15Z)-12-Oxo-10,11-dihydrophyto-15-enoate <=> OPC8-CoA. ATP + (9S,13S,15Z)-12-Oxo-10,11-dihydrophyto-15-enoate + CoA <=> AMP + Diphosphate + OPC8-CoA (R07887, EC 6.2.1.-). Catalysed by OPC-8:0 CoA ligase 1: CICLE_v10000764mg, CICLE_v10033676mg.
6) OPC8-CoA <=> trans-2-Enoyl-OPC8-CoA. OPC8-CoA + FAD <=> trans-2-Enoyl-OPC8-CoA + FADH2 (R07888, EC 1.3.3.6). Catalysed by acyl-CoA oxidase: CICLE_v100119342m, CICLE_v10013381mg, CICLE_v10013617mg, CICLE_v10014502mg, CICLE_v10019196mg, CICLE_v10025052mg.
7) trans-2-Enoyl-OPC8-CoA => 3-Oxo-OPC8-CoA. 3-Hydroxy-OPC8-CoA <=> trans-2-Enoyl-OPC8-CoA + H2O (R07889, EC 4.2.1.17). Catalysed by enoyl-CoA hydratase/3-hydroxyacyl-CoA dehydrogenase: CICLE_v10004429mg, CICLE_v10007590mg. Alternatively: 3-Hydroxy-OPC8-CoA + NAD+ <=> 3-Oxo-OPC8-CoA + NADH + H+ (R07890, EC 1.1.1.211, 1.1.1.35). Catalysed by enoyl-CoA hydratase/3-hydroxyacyl-CoA dehydrogenase: CICLE_v10004429mg, CICLE_v10007590mg.
8) 3-Oxo-OPC8-CoA <=> OPC6-CoA. OPC6-CoA + Acetyl-CoA <=> CoA + 3-Oxo-OPC8-CoA (R07891, EC 2.3.1.16). Catalysed by acetyl-CoA acyltransferase 1: CICLE_v10004931mg, CICLE_v10020068mg.
9) OPC6-CoA <=> trans-2-Enoyl-OPC6-CoA. OPC6-CoA + FAD <=> trans-2-Enoyl-OPC6-CoA + FADH2 (R07892, EC 1.3.3.6). Catalysed by acyl-CoA oxidase: CICLE_v100119342m, CICLE_v10013381mg, CICLE_v10013617mg, CICLE_v10014502mg, CICLE_v10019196mg, CICLE_v10025052mg.
10) trans-2-Enoyl-OPC6-CoA => 3-Oxo-OPC6-CoA. 3-Hydroxy-OPC6-CoA <=> trans-2-Enoyl-OPC6-CoA + H2O (R07893, EC 4.2.1.17). Catalysed by enoyl-CoA hydratase/3-hydroxyacyl-CoA dehydrogenase: CICLE_v10004429mg, CICLE_v10007590mg. Alternatively: 3-Hydroxy-OPC6-CoA + NAD+ <=> 3-Oxo-OPC6-CoA + NADH + H+ (R07894, EC 1.1.1.211, 1.1.1.35). Catalysed by enoyl-CoA hydratase/3-hydroxyacyl-CoA dehydrogenase: CICLE_v10004429mg, CICLE_v10007590mg.
11) 3-Oxo-OPC6-CoA <=> OPC4-CoA. OPC4-CoA + Acetyl-CoA <=> CoA + 3-Oxo-OPC6-CoA (R07895, EC 2.3.1.16). Catalysed by acetyl-CoA acyltransferase 1: CICLE_v10004931mg, CICLE_v10020068mg.
12) OPC4-CoA <=> trans-2-Enoyl-OPC4-CoA. OPC4-CoA + FAD <=> trans-2-Enoyl-OPC4-CoA + FADH2 (R07896, EC 1.3.3.6). Catalysed by acyl-CoA oxidase: CICLE_v100119342m, CICLE_v10013381mg, CICLE_v10013617mg, CICLE_v10014502mg, CICLE_v10019196mg, CICLE_v10025052mg.
13) trans-2-Enoyl-OPC4-CoA => 3-Oxo-OPC4-CoA. 3-Hydroxy-OPC4-CoA <=> trans-2-Enoyl-OPC4-CoA + H2O (R07897, EC 4.2.1.17). Catalysed by enoyl-CoA hydratase/3-hydroxyacyl-CoA dehydrogenase: CICLE_v10004429mg, CICLE_v10007590mg. Alternatively: 3-Hydroxy-OPC4-CoA + NAD+ <=> 3-Oxo-OPC4-CoA + NADH + H+ (R07898, EC 1.1.1.211, 1.1.1.35). Catalysed by enoyl-CoA hydratase/3-hydroxyacyl-CoA dehydrogenase: CICLE_v10004429mg, CICLE_v10007590mg.
14) 3-Oxo-OPC4-CoA <=> (+)-7-Isojasmonic acid CoA. (+)-7-Isojasmonic acid CoA + Acetyl-CoA <=> CoA + 3-Oxo-OPC4-CoA (R07899, EC 2.3.1.16). Catalysed by acetyl-CoA acyltransferase 1: CICLE_v10004931mg, CICLE_v10020068mg.
15) (+)-7-Isojasmonic acid CoA <=> (+)-7-Isojasmonic acid. Reaction R07902. No gene is listed for this step.

[Reaction sequence 88]
1) CO2 + D-Ribulose 1,5-bisphosphate <=> 3-Phospho-D-glycerate. D-Ribulose 1,5-bisphosphate + CO2 + H2O <=> 2 3-Phospho-D-glycerate (R00024, EC 4.1.1.39). Catalysed by ribulose-bisphosphate carboxylase small chain: CICLE_v10009532mg, CICLE_v10012893mg, CICLE_v10023403mg.
2) 3-Phospho-D-glycerate <=> 3-Phospho-D-glyceroyl phosphate. Reaction R01512 (CICLE_v10004891mg, CICLE_v10005101mg, CICLE_v10011216mg), as in step 7 of reaction sequence 10.
3) 3-Phospho-D-glyceroyl phosphate <=> D-Glyceraldehyde 3-phosphate. Reaction R01061 (CICLE_v10005029mg, CICLE_v10017767mg, CICLE_v10021037mg, CICLE_v10032014mg), as in step 6 of reaction sequence 10. Alternatively: Reaction R01063 (CICLE_v10001114mg, CICLE_v10015476mg), as in step 6 of reaction sequence 10.
4) D-Glyceraldehyde 3-phosphate <=> Glycerone phosphate. Reaction R01015 (CICLE_v10028924mg, CICLE_v10029115mg, CICLE_v10032537mg), as in step 5 of reaction sequence 10.
5) D-Glyceraldehyde 3-phosphate + Glycerone phosphate <=> D-Fructose 1,6-bisphosphate. Reaction R01068 (CICLE_v10008762mg, CICLE_v10012049mg, CICLE_v10017877mg, CICLE_v10028594mg), as in step 4 of reaction sequence 10.
6) D-Fructose 1,6-bisphosphate <=> D-Fructose 6-phosphate. Reaction R00762 (CICLE_v10001734mg, CICLE_v10011855mg, CICLE_v10028540mg), as in step 8 of reaction sequence 16.
7) D-Fructose 6-phosphate + D-Glyceraldehyde 3-phosphate <=> D-Erythrose 4-phosphate + D-Xylulose 5-phosphate. Reaction R01067 (CICLE_v10018991mg, CICLE_v10033603mg), as in step 8 of reaction sequence 8.
8) D-Erythrose 4-phosphate + Glycerone phosphate <=> Sedoheptulose 1,7-bisphosphate. Sedoheptulose 1,7-bisphosphate <=> Glycerone phosphate + D-Erythrose 4-phosphate (R01829, EC 4.1.2.13). Catalysed by fructose-bisphosphate aldolase, class I: CICLE_v10008762mg, CICLE_v10012049mg, CICLE_v10017877mg, CICLE_v10028594mg.
9) From the product of step 7: D-Erythrose 4-phosphate + D-Fructose 6-phosphate <=> Sedoheptulose 7-phosphate + D-Glyceraldehyde 3-phosphate. Reaction R08575 (CICLE_v10004979mg, CICLE_v10020501mg), as in step 7 of reaction sequence 8.
10) From the product of step 8: Sedoheptulose 1,7-bisphosphate <=> Sedoheptulose 7-phosphate. Sedoheptulose 1,7-bisphosphate + H2O <=> Sedoheptulose 7-phosphate + Orthophosphate (R01845, EC 3.1.3.37). Catalysed by sedoheptulose-bisphosphatase: CICLE_v10031765mg.
11) Sedoheptulose 7-phosphate + D-Glyceraldehyde 3-phosphate <=> D-Ribose 5-phosphate + D-Xylulose 5-phosphate. Reaction R01641 (CICLE_v10018991mg, CICLE_v10033603mg), as in step 6 of reaction sequence 8.
12) D-Ribose 5-phosphate <=> D-Ribulose 5-phosphate. Reaction R01056 (CICLE_v10002135mg, CICLE_v10010606mg, CICLE_v10015984mg, CICLE_v10016309mg), as in step 5 of reaction sequence 8.
13) From the product of step 11: D-Xylulose 5-phosphate <=> D-Ribulose 5-phosphate. Reaction R01529 (CICLE_v10016576mg, CICLE_v10021564mg), as in step 4 of reaction sequence 8.
14) D-Ribulose 5-phosphate <=> D-Ribulose 1,5-bisphosphate. ATP + D-Ribulose 5-phosphate <=> ADP + D-Ribulose 1,5-bisphosphate (R01523, EC 2.7.1.19). Catalysed by phosphoribulokinase: CICLE_v10001344mg.

[Reaction sequence 89]
1) Acetyl-CoA + Oxaloacetate <=> Citrate. Reaction R00351 (CICLE_v10014944mg, CICLE_v10031423mg), as in step 1 of reaction sequence 20.
2) Citrate <=> Isocitrate. Reaction R01325 (CICLE_v10007338mg, CICLE_v10014140mg, CICLE_v10024840mg), as in step 2 of reaction sequence 20. Then: Reaction R01900 (CICLE_v10007338mg, CICLE_v10014140mg, CICLE_v10024840mg), as in step 2 of reaction sequence 20. Alternatively: Reaction R01324 (CICLE_v10007338mg, CICLE_v10014140mg, CICLE_v10024840mg), as in step 2 of reaction sequence 20.
3) Isocitrate <=> 2-Oxoglutarate. Reaction R01899 (CICLE_v10001314mg, CICLE_v10005058mg, CICLE_v100148161m), as in step 3 of reaction sequence 20. Then: Reaction R00268 (CICLE_v10001314mg, CICLE_v10005058mg, CICLE_v100148161m), as in step 3 of reaction sequence 20. Alternatively: Reaction R00267 (CICLE_v10001314mg, CICLE_v10005058mg, CICLE_v100148161m), as in step 3 of reaction sequence 20. Alternatively: Reaction R00709 (CICLE_v10011936mg, CICLE_v10025889mg, CICLE_v10028714mg), as in step 3 of reaction sequence 20.
4) 2-Oxoglutarate + Enzyme N6-(lipoyl)lysine => [Dihydrolipoyllysine-residue succinyltransferase] S-succinyldihydrolipoyllysine. 2-Oxoglutarate + Thiamin diphosphate <=> 3-Carboxy-1-hydroxypropyl-ThPP + CO2 (R00621, EC 1.2.4.2). Catalysed by 2-oxoglutarate dehydrogenase E1 component: CICLE_v10018656mg, CICLE_v10030605mg. Then: 3-Carboxy-1-hydroxypropyl-ThPP + Enzyme N6-(lipoyl)lysine <=> [Dihydrolipoyllysine-residue succinyltransferase] S-succinyldihydrolipoyllysine + Thiamin diphosphate (R03316, EC 1.2.4.2). Catalysed by 2-oxoglutarate dehydrogenase E1 component: CICLE_v10018656mg, CICLE_v10030605mg. Alternatively: 2-Oxoglutarate + Enzyme N6-(lipoyl)lysine <=> [Dihydrolipoyllysine-residue succinyltransferase] S-succinyldihydrolipoyllysine + CO2 (R01700, EC 1.2.4.2). Catalysed by 2-oxoglutarate dehydrogenase E1 component: CICLE_v10018656mg, CICLE_v10030605mg.
5) [Dihydrolipoyllysine-residue succinyltransferase] S-succinyldihydrolipoyllysine => Succinyl-CoA + Enzyme N6-(dihydrolipoyl)lysine. Succinyl-CoA + Enzyme N6-(dihydrolipoyl)lysine <=> CoA + [Dihydrolipoyllysine-residue succinyltransferase] S-succinyldihydrolipoyllysine (R02570, EC 2.3.1.61). Catalysed by 2-oxoglutarate dehydrogenase E2 component (dihydrolipoamide succinyltransferase): CICLE_v10008189mg, CICLE_v10017966mg.
6) Enzyme N6-(dihydrolipoyl)lysine <=> Enzyme N6-(lipoyl)lysine. Reaction R07618 (CICLE_v10004547mg, CICLE_v10004793mg), as in step 4 of reaction sequence 15.
7) Succinyl-CoA <=> Succinate. GTP + Succinate + CoA <=> GDP + Orthophosphate + Succinyl-CoA (R00432, EC 6.2.1.4). Catalysed by succinyl-CoA synthetase alpha subunit: CICLE_v10020931mg, CICLE_v10032075mg; succinyl-CoA synthetase beta subunit: CICLE_v10020300mg. Alternatively: ITP + Succinate + CoA <=> IDP + Orthophosphate + Succinyl-CoA (R00727, EC 6.2.1.4). Catalysed by succinyl-CoA synthetase alpha subunit: CICLE_v10020931mg, CICLE_v10032075mg; succinyl-CoA synthetase beta subunit: CICLE_v10020300mg.
8) Succinate <=> Fumarate. Quinone + Succinate <=> Hydroquinone + Fumarate (R02164, EC 1.3.5.1). Catalysed by succinate dehydrogenase (ubiquinone) flavoprotein subunit: CICLE_v10025149mg; succinate dehydrogenase (ubiquinone) iron-sulfur subunit: CICLE_v10016181mg, CICLE_v10027338mg.
9) Fumarate <=> (S)-Malate. (S)-Malate <=> Fumarate + H2O (R01082, EC 4.2.1.2). Catalysed by fumarate hydratase, class II: CICLE_v10019838mg.
10) (S)-Malate <=> Oxaloacetate. Reaction R00342 (CICLE_v10005394mg, CICLE_v10021075mg, CICLE_v10008562mg, CICLE_v10016114mg, CICLE_v10020378mg, CICLE_v10025945mg, CICLE_v10028730mg), as in step 6 of reaction sequence 30.

[Reaction sequence 90]
1) D-Ribulose 1,5-bisphosphate <=> 2-Phosphoglycolate + 3-Phospho-D-glycerate. D-Ribulose 1,5-bisphosphate + Oxygen <=> 3-Phospho-D-glycerate + 2-Phosphoglycolate (R03140, EC 4.1.1.39). Catalysed by ribulose-bisphosphate carboxylase small chain: CICLE_v10009532mg, CICLE_v10012893mg, CICLE_v10023403mg.
2) 2-Phosphoglycolate <=> Glycolate. 2-Phosphoglycolate + H2O <=> Glycolate + Orthophosphate (R01334, EC 3.1.3.18). Catalysed by phosphoglycolate phosphatase: CICLE_v10012021mg, CICLE_v10016051mg.
3) Glycolate + Oxygen <=> Glyoxylate + Hydrogen peroxide (R00475, EC 1.1.3.15). Catalysed by (S)-2-hydroxy-acid oxidase: CICLE_v10015533mg, CICLE_v10020692mg, CICLE_v10025729mg, CICLE_v10025921mg, CICLE_v10025922mg, CICLE_v10026187mg.
4) Hydrogen peroxide => Oxygen. 2 Hydrogen peroxide <=> Oxygen + 2 H2O (R00009, EC 1.11.1.6). Catalysed by catalase: CICLE_v10000948mg, CICLE_v10000951mg.
5) From the product of step 3: Glyoxylate + L-Glutamate <=> 2-Oxoglutarate + Glycine. Glycine + 2-Oxoglutarate <=> Glyoxylate + L-Glutamate (R00372, EC 2.6.1.4, 2.6.1.44). Catalysed by alanine-glyoxylate transaminase / (R)-3-amino-2-methylpropionate-pyruvate transaminase: CICLE_v10011621mg, CICLE_v10025514mg; alanine-glyoxylate transaminase / serine-glyoxylate transaminase / serine-pyruvate transaminase: CICLE_v10015490mg; glutamate--glyoxylate aminotransferase: CICLE_v10031381mg.
- Alternative to step 5: Glyoxylate <=> Glycine. L-Alanine + Glyoxylate <=> Pyruvate + Glycine (R00369, EC 2.6.1.44). Catalysed by alanine-glyoxylate transaminase / (R)-3-amino-2-methylpropionate-pyruvate transaminase: CICLE_v10011621mg, CICLE_v10025514mg; alanine-glyoxylate transaminase / serine-glyoxylate transaminase / serine-pyruvate transaminase: CICLE_v10015490mg; glutamate--glyoxylate aminotransferase: CICLE_v10031381mg.
6) Glycine <=> L-Serine. 5,10-Methylenetetrahydrofolate + Glycine + H2O <=> Tetrahydrofolate + L-Serine (R00945, EC 2.1.2.1). Catalysed by glycine hydroxymethyltransferase: CICLE_v10000656mg, CICLE_v10000875mg, CICLE_v10004902mg, CICLE_v10019689mg, CICLE_v10025372mg.
7) L-Serine + Glyoxylate <=> Hydroxypyruvate + Glycine (R00588, EC 2.6.1.45). Catalysed by alanine-glyoxylate transaminase / serine-glyoxylate transaminase / serine-pyruvate transaminase: CICLE_v10015490mg.
8) Hydroxypyruvate <=> D-Glycerate. D-Glycerate + NAD+ <=> Hydroxypyruvate + NADH + H+ (R01388, EC 1.1.1.29, 1.1.1.81). Catalysed by glycerate dehydrogenase: CICLE_v10028639mg; glyoxylate/hydroxypyruvate reductase: CICLE_v10020981mg, CICLE_v10021082mg, CICLE_v10024328mg, CICLE_v10026120mg. Alternatively: D-Glycerate + NADP+ <=> Hydroxypyruvate + NADPH + H+ (R01392, EC 1.1.1.79, 1.1.1.81). Catalysed by glyoxylate/hydroxypyruvate reductase: CICLE_v10020981mg, CICLE_v10021082mg, CICLE_v10024328mg, CICLE_v10026120mg; glyoxylate/succinic semialdehyde reductase: CICLE_v10016133mg, CICLE_v10025937mg.
9) D-Glycerate <=> 3-Phospho-D-glycerate. ATP + D-Glycerate <=> ADP + 3-Phospho-D-glycerate (R01514, EC 2.7.1.31). Catalysed by D-glycerate 3-kinase: CICLE_v10025569mg.
10) From the product of step 7: Glycine <=> Ammonia. Reaction R01221 (CICLE_v10007310mg, CICLE_v10004547mg, CICLE_v10004793mg, CICLE_v10015433mg, CICLE_v10017047mg, CICLE_v10032942mg), as in step 4 of reaction sequence 49.

[Reaction sequence 91 (genes listed for only part of it)]
1) trans,trans-Farnesyl diphosphate <=> Presqualene diphosphate. 2 trans,trans-Farnesyl diphosphate <=> Diphosphate + Presqualene diphosphate (R00702, EC 2.5.1.21). Catalysed by farnesyl-diphosphate farnesyltransferase: CICLE_v10028537mg.
2) Presqualene diphosphate <=> Squalene. Presqualene diphosphate + NADPH + H+ <=> Diphosphate + Squalene + NADP+ (R02872, EC 2.5.1.21). Catalysed by farnesyl-diphosphate farnesyltransferase: CICLE_v10028537mg.
3) Squalene <=> (S)-2,3-Epoxysqualene. Squalene + Oxygen + [Reduced NADPH---hemoprotein reductase] <=> (S)-2,3-Epoxysqualene + [Oxidized NADPH---hemoprotein reductase] + H2O (R02874, EC 1.14.14.17). Catalysed by squalene monooxygenase: CICLE_v10000839mg, CICLE_v10010276mg, CICLE_v10010419mg, CICLE_v10010705mg, CICLE_v10010782mg, CICLE_v10025367mg, CICLE_v10029886mg, CICLE_v10029969mg.
4) (S)-2,3-Epoxysqualene <=> Lanosterol. Reaction R03199. No gene is listed for this step.
5) Lanosterol <=> 4,4-Dimethyl-5alpha-cholesta-8,14,24-trien-3beta-ol. Lanosterol + 3 [Reduced NADPH---hemoprotein reductase] + 3 Oxygen <=> 4,4-Dimethyl-5alpha-cholesta-8,14,24-trien-3beta-ol + Formate + 3 [Oxidized NADPH---hemoprotein reductase] + 4 H2O (R05640, EC 1.14.14.154). Catalysed by sterol 14alpha-demethylase: CICLE_v10004850mg.
6) 4,4-Dimethyl-5alpha-cholesta-8,14,24-trien-3beta-ol <=> 14-Demethyllanosterol. 14-Demethyllanosterol + NADP+ <=> 4,4-Dimethyl-5alpha-cholesta-8,14,24-trien-3beta-ol + NADPH + H+ (R05639, EC 1.3.1.70). Catalysed by Delta14-sterol reductase: CICLE_v10012005mg.
7) 14-Demethyllanosterol <=> 4alpha-Methylzymosterol-4-carboxylate. Reaction R07509. No gene is listed for this step.
8) 4alpha-Methylzymosterol-4-carboxylate <=> 3-Keto-4-methylzymosterol. Reaction R07494. No gene is listed for this step.
9) 3-Keto-4-methylzymosterol <=> 4alpha-Methylzymosterol. Reaction R07495. No gene is listed for this step.
10) 4alpha-Methylzymosterol <=> 4alpha-Carboxy-5alpha-cholesta-8,24-dien-3beta-ol. Reaction R12403. No gene is listed for this step.
11) 4alpha-Carboxy-5alpha-cholesta-8,24-dien-3beta-ol <=> Zymosterone. Reaction R12404. No gene is listed for this step.
12) Zymosterone <=> Zymosterol. Reaction R12405. No gene is listed for this step.
13) Zymosterol <=> 5alpha-Cholest-8-en-3beta-ol. Zymosterol + NADPH + H+ <=> 5alpha-Cholest-8-en-3beta-ol + NADP+ (R07498, EC 1.3.1.72). Catalysed by Delta24-sterol reductase: CICLE_v10030984mg.
14) 5alpha-Cholest-8-en-3beta-ol <=> Lathosterol. Lathosterol <=> 5alpha-Cholest-8-en-3beta-ol (R03353, EC 5.3.3.5). Catalysed by cholestenol Delta-isomerase: CICLE_v10002435mg, CICLE_v10006027mg, CICLE_v10029254mg, CICLE_v10029256mg.
15) Lathosterol <=> 7-Dehydrocholesterol. Lathosterol + 2 Ferrocytochrome b5 + Oxygen + 2 H+ <=> 7-Dehydrocholesterol + 2 Ferricytochrome b5 + 2 H2O (R07215, EC 1.14.19.20). Catalysed by Delta7-sterol 5-desaturase: CICLE_v10012450mg.
16) 7-Dehydrocholesterol <=> Cholesterol. Cholesterol + NAD+ <=> 7-Dehydrocholesterol + NADH + H+ (R01451, EC 1.3.1.21). Catalysed by 7-dehydrocholesterol reductase: CICLE_v100316312m. Alternatively: Cholesterol + NADP+ <=> 7-Dehydrocholesterol + NADPH + H+ (R01456, EC 1.3.1.21). Catalysed by 7-dehydrocholesterol reductase: CICLE_v100316312m.

[Reaction sequence 92]
1) 5-Phospho-alpha-D-ribose 1-diphosphate + L-Glutamine <=> 5-Phosphoribosylamine. 5-Phosphoribosylamine + Diphosphate + L-Glutamate <=> L-Glutamine + 5-Phospho-alpha-D-ribose 1-diphosphate + H2O (R01072, EC 2.4.2.14). Catalysed by amidophosphoribosyltransferase: CICLE_v10028076mg, CICLE_v10029791mg, CICLE_v10030299mg.

Name of this pathway: Metabolic pathways - Citrus x clementina (clementine)
KEGG pathway cic01100
